One subsystem of AGORA2 Pseudomonas aeruginosa PA45, a genome-scale metabolic model of Pseudomonas aeruginosa PA45, version 2.01: 9 reactions and 23 genes.
Reactions are grouped by the subsystem they have in other AGORA2 strains.

1. Carbamoyl-Phosphate Synthase (Glutamine-Hydrolysing), EC 6.3.5.5
   2 ATP + L-glutamine + H2O + Bicarbonate -> 2 ADP + Carbamoyl phosphate + L-glutamate + 2 H+ + phosphate  (cytoplasm)
   Genes: 1295076.3.4522_1.peg or 1295076.3.4524_4.peg
   Rhea 18636; KEGG R00575; MetaNetX MNXR96485

2. aspartate carbamoyltransferase, EC 2.1.3.2
   L-aspartate + Carbamoyl phosphate -> N-Carbamoyl-L-aspartate + H+ + phosphate  (cytoplasm)
   Genes: 1295076.3.5818_5.peg
   Rhea 20016; KEGG R01397; MetaNetX MNXR96080

3. Dihydroorotase, EC 3.5.2.3
   (S)-dihydroorotate + H2O <-> N-Carbamoyl-L-aspartate + H+  (cytoplasm)
   Genes: 1295076.3.2812_6.peg or 1295076.3.5356_6.peg or 1295076.3.5817_6.peg
   Rhea 24299; KEGG R01993; MetaNetX MNXR97428

4. CTP Synthase (Glutamine), EC 6.3.4.2
   ATP + L-glutamine + H2O + UTP -> ADP + CTP + L-glutamate + 2 H+ + phosphate  (cytoplasm)
   Genes: 1295076.3.2929_19.peg
   Rhea 26429; KEGG R00573; MetaNetX MNXR96945

5. dihydoorotic acid dehydrogenase (quinone8), EC 1.3.5.2
   (S)-dihydroorotate + Ubiquinone-8 -> Orotate + Ubiquinol-8  (cytoplasm)
   Genes: 1295076.3.2331_12.peg
   MetaNetX MNXR68704

6. Orotidine-5-phosphate pyrophosphate phosphoribosyltransferase, EC 2.4.2.10
   Orotate + 5-Phospho-alpha-D-ribose 1-diphosphate -> Orotidine 5-phosphate + Diphosphate  (cytoplasm)
   Genes: 1295076.3.5135_13.peg
   MetaNetX MNXR69599

7. Orotidine-5-Phosphate Decarboxylase, EC 4.1.1.23
   H+ + Orotidine 5-phosphate -> CO2 + UMP  (cytoplasm)
   Genes: 1295076.3.2148_14.peg
   Rhea 11599; KEGG R00965; MetaNetX MNXR102190

8. dihydroorotic acid (menaquinone-8), EC 1.3.5.2
   (S)-dihydroorotate + Menaquinone 8 -> Menaquinol 8 + Orotate  (cytoplasm)
   Genes: 1295076.3.2331_12.peg
   MetaNetX MNXR26702

9. yUMP synthetase, EC 4.2.1.70
   alpha-D-Ribose 5-phosphate + uracil <-> H2O + Pseudouridine 5-phosphate  (cytoplasm)
   Genes: (H734_RS22510 and (H734_RS00905 or H734_RS11885)) or ((H734_RS11160 or WP_003104143.1) and H734_RS18860 and (H734_RS16290 or WP_003106061.1) and (WP_003094686.1 or H734_RS21470) and H734_RS12535 and (H734_RS12195 or WP_003113439.1))
   MetaNetX MNXR70083

Genes: 1295076.3.5818_5.peg, 1295076.3.4522_1.peg, 1295076.3.4524_4.peg, 1295076.3.2929_19.peg, 1295076.3.2331_12.peg, 1295076.3.2812_6.peg, 1295076.3.5356_6.peg, 1295076.3.5817_6.peg, 1295076.3.2148_14.peg, 1295076.3.5135_13.peg, H734_RS22510, H734_RS00905, H734_RS11885, H734_RS11160, WP_003104143.1, H734_RS18860, H734_RS16290, WP_003106061.1, WP_003094686.1, H734_RS21470, H734_RS12535, H734_RS12195, WP_003113439.1

Subsystem: Pyrimidine synthesis